One subsystem of Path2Models BMID000000141538, a genome-scale metabolic model of Marinobacter aquaeolei (strain ATCC 700491 / DSM 11845 / VT8): 41 reactions and 49 genes.
The model assigns no subsystems; reactions are grouped by the KEGG pathway of their KEGG reaction, so a group may be only a fragment of its pathway. Arrows are two-way because the pipeline did not curate directions.

1. ATP:L-aspartate 4-phosphotransferase, EC 2.7.2.4
   ATP + L-aspartate(1-) <=> 4-phosphonato-L-aspartic acid(2-) + ADP  (intracellular)
   Genes: Maqu_0149 or Maqu_0966 or MetaCyc_GHYZ_151_MONOMER or MetaCyc_GHYZ_985_MONOMER

2. L-Aspartate-4-semialdehyde:NADP+ oxidoreductase (phosphorylating), EC 1.2.1.11
   H(+) + 4-phosphonato-L-aspartic acid(2-) + NADPH <=> L-aspartate 4-semialdehyde + NADP(+) + phosphate  (intracellular)
   Genes: Maqu_1562 or MetaCyc_GHYZ_1594_MONOMER

3. L-Homoserine:NAD+ oxidoreductase, EC 1.1.1.3
   H(+) + NADH(2-) + L-aspartate 4-semialdehyde <=> L-homoserine zwitterion + NAD(+)  (intracellular)
   Genes: Maqu_2274

4. L-homoserine:NADP+ oxidoreductase, EC 1.1.1.3
   H(+) + L-aspartate 4-semialdehyde + NADPH <=> L-homoserine zwitterion + NADP(+)  (intracellular)
   Genes: Maqu_2274 or MetaCyc_GHYZ_2322_MONOMER

5. Acetyl-CoA:L-homoserine O-acetyltransferase, EC 2.3.1.31
   CoA + O-acetyl-L-homoserine zwitterion <=> acetyl-CoA(4-) + L-homoserine zwitterion  (intracellular)
   Genes: Maqu_0532 or MetaCyc_GHYZ_535_MONOMER

6. acetyl-CoA:L-serine O-acetyltransferase, EC 2.3.1.30
   CoA + O-acetyl-L-serine zwitterion <=> acetyl-CoA(4-) + L-serine  (intracellular)
   Genes: Maqu_1120 or MetaCyc_GHYZ_1145_MONOMER

7. L-serine hydro-lyase (adding homocysteine; L-cystathionine-forming), EC 4.2.1.22
   H2O + L-cystathionine dizwitterion <=> homocysteine zwitterion + L-serine  (intracellular)
   Genes: MetaCyc_GHYZ_3752_MONOMER

8. O4-succinyl-L-homoserine:hydrogen sulfide S-(3-amino-3-carboxypropyl)transferase, EC 2.5.1.-, 2.5.1.48, 4.2.99.9
   O-succinyl-L-homoserinate(1-) + hydrogen sulfide <=> homocysteine zwitterion + succinate(2-)  (intracellular)
   Genes: Maqu_1551 or Maqu_1897

9. 5-Methyltetrahydrofolate:L-homocysteine S-methyltransferase, EC 2.1.1.13, 2.1.1.14
   L-methionine zwitterion + (6S)-5,6,7,8-tetrahydrofolate <=> homocysteine zwitterion + 5-methyltetrahydrofolate(2-)  (intracellular)
   Genes: Maqu_1526 or Maqu_0809 or MetaCyc_GHYZ_1558_MONOMER

10. L-cystathionine L-homocysteine-lyase (deaminating; pyruvate-forming), EC 4.4.1.8
   H2O + L-cystathionine dizwitterion <=> homocysteine zwitterion + NH4(+) + pyruvate  (intracellular)
   Genes: Maqu_3806 or MetaCyc_GHYZ_1583_MONOMER

11. 5-Methyltetrahydropteroyltri-L-glutamate:L-homocysteine S-methyltransferase, EC 2.1.1.14
   homocysteine zwitterion + 5-methyltetrahydropteroyltri-L-glutamate(4-) <=> tetrahydropteroyltri-L-glutamate(4-) + L-methionine zwitterion  (intracellular)
   Genes: Maqu_0809 or Maqu_1526 or MetaCyc_GHYZ_823_MONOMER

12. ATP:L-methionine S-adenosyltransferase, EC 2.5.1.6
   H2O + ATP + L-methionine zwitterion <=> diphosphate(3-) + S-adenosyl-L-methionine + phosphate  (intracellular)
   Genes: Maqu_3042 or MetaCyc_GHYZ_3101_MONOMER

13. S-adenosyl-L-methionine carboxy-lyase [(5-deoxy-5-adenosyl)(3-aminopropyl)methylsulfonium-forming], EC 4.1.1.50
   H(+) + S-adenosyl-L-methionine <=> CO(2) + S-adenosylmethioninaminium  (intracellular)
   Genes: Maqu_3552 or MetaCyc_GHYZ_3614_MONOMER

14. S-adenosylmethioninamine:putrescine 3-aminopropyltransferase, EC 2.5.1.16
   H(+) + spermidine(3+) + 5'-S-methyl-5'-thioadenosine <=> putrescine + S-adenosylmethioninaminium  (intracellular)
   Genes: Maqu_0521 or Maqu_2514 or MetaCyc_GHYZ_2965_MONOMER or MetaCyc_GHYZ_524_MONOMER

15. S-adenosylmethioninamine:spermidine 3-aminopropyltransferase, EC 2.5.1.16, 2.5.1.22
   H(+) + 5'-S-methyl-5'-thioadenosine + spermine(4+) <=> spermidine(3+) + S-adenosylmethioninaminium  (intracellular)
   Genes: Maqu_0521 or Maqu_2514

16. S-Adenosyl-L-methionine:DNA (cytosine-5-)-methyltransferase, EC 2.1.1.37
   H(+) + a DNA 5-methylcytosine + S-adenosyl-L-homocysteine <=> DNA-Cytosines + S-adenosyl-L-methionine  (intracellular)
   Genes: Maqu_4299

17. S-Adenosyl-L-methionine:L-homocysteine S-methyltransferase, EC 2.1.1.-, 2.1.1.10
   H(+) + S-adenosyl-L-homocysteine + L-methionine zwitterion <=> homocysteine zwitterion + S-adenosyl-L-methionine  (intracellular)
   Genes: Maqu_0809 or Maqu_1526

18. S-Adenosyl-L-homocysteine hydrolase, EC 3.3.1.1
   S-adenosyl-L-homocysteine + H2O <=> homocysteine zwitterion + adenosine  (intracellular)
   Genes: Maqu_3043 or MetaCyc_GHYZ_3102_MONOMER

19. O-acetyl-L-homoserine acetate-lyase (L-homocysteine forming), EC 2.5.1.49
   H(+) + thioredoxin + trioxidosulfanidosulfate(1-) + O-acetyl-L-homoserine zwitterion <=> homocysteine zwitterion + thioredoxin disulfide + acetate + HSO(3)(-)  (intracellular)
   Genes: Maqu_1897 or Maqu_2372

20. O3-acetyl-L-serine:hydrogen-sulfide 2-amino-2-carboxyethyltransferase, EC 2.5.1.47, 2.5.1.49, 2.5.1.65, 4.2.99.8
   acetate + L-cysteine zwitterion <=> O-acetyl-L-serine zwitterion + hydrogen sulfide  (intracellular)
   Genes: Maqu_2240 or Maqu_3690 or MetaCyc_GHYZ_3752_MONOMER or MetaCyc_GHYZ_2288_MONOMER

21. O3-Acetyl-L-serine acetate-lyase (adding hydrogen sulfide), EC 2.5.1.47, 2.5.1.48
   H(+) + S-sulfo-L-cysteine + acetate <=> trioxidosulfanidosulfate(1-) + O-acetyl-L-serine zwitterion  (intracellular)
   Genes: Maqu_2240 or MetaCyc_GHYZ_3752_MONOMER or MetaCyc_GHYZ_2288_MONOMER

22. L-Cysteine hydrogen-sulfide-lyase (deaminating; pyruvate-forming), EC 4.1.99.1, 4.4.1.1, 4.4.1.8
   H2O + L-cysteine zwitterion <=> H(+) + NH4(+) + pyruvate + hydrogen sulfide  (intracellular)
   Genes: Maqu_3806

23. O-acetyl-L-homoserine:hydrogen sulfide S-(3-amino-3-carboxypropyl)transferase, EC 2.5.1.49, 4.2.99.10, 4.2.99.8
   O-acetyl-L-homoserine zwitterion + hydrogen sulfide <=> homocysteine zwitterion + acetate  (intracellular)
   Genes: Maqu_2372 or Maqu_1897 or MetaCyc_GHYZ_2422_MONOMER

24. O-Acetyl-L-homoserine succinate-lyase (adding cysteine), EC 2.5.1.48, 2.5.1.49, 4.2.99.9
   H(+) + acetate + L-cystathionine dizwitterion <=> L-cysteine zwitterion + O-acetyl-L-homoserine zwitterion  (intracellular)
   Genes: Maqu_1897

25. L-cysteine:2-oxoglutarate aminotransferase, EC 2.6.1.1
   2-oxoglutarate + L-cysteine zwitterion <=> 3-mercaptopyruvate + glutamate(1-)  (intracellular)
   Genes: Maqu_1032 or Maqu_3500

26. L-Cysteine:2-oxoglutarate aminotransferase, EC 2.6.1.1, 2.6.1.3
   2-oxoglutarate + L-cysteine zwitterion <=> 3-mercaptopyruvate + L-glutamate  (intracellular)
   Genes: Maqu_1032 or Maqu_3500

27. L-cysteate:2-oxoglutarate aminotransferase, EC 2.6.1.1
   2-oxoglutarate + L-cysteate(1-) <=> 3-sulfonatopyruvate(2-) + L-glutamate  (intracellular)
   Genes: Maqu_1032 or Maqu_3500

28. 3-sulfino-L-alanine:2-oxoglutarate aminotransferase, EC 2.6.1.-, 2.6.1.1
   2-oxoglutarate + 3-sulfino-L-alanine <=> 3-sulfinyl-pyruvate + L-glutamate  (intracellular)
   Genes: Maqu_1032 or Maqu_3500

29. O-Succinyl-L-homoserine succinate-lyase (adding cysteine), EC 2.5.1.48, 4.2.99.9
   H(+) + succinate(2-) + L-cystathionine dizwitterion <=> L-cysteine zwitterion + O-succinyl-L-homoserinate(1-)  (intracellular)
   Genes: Maqu_1897 or MetaCyc_GHYZ_1583_MONOMER or MetaCyc_GHYZ_1939_MONOMER

30. L-cystathionine cysteine-lyase (deaminating; 2-oxobutanoate-forming), EC 4.4.1.1
   H2O + L-cystathionine dizwitterion <=> NH4(+) + 2-oxobutanoate + L-cysteine zwitterion  (intracellular)
   Genes: MetaCyc_GHYZ_3752_MONOMER

31. O-Succinyl-L-homoserine succinate-lyase (deaminating; 2-oxobutanoate-forming), EC 2.5.1.48, 4.2.99.9
   H(+) + H2O + O-succinyl-L-homoserinate(1-) <=> 2 H(+) + NH4(+) + 2-oxobutanoate + succinate(2-)  (intracellular)
   Genes: Maqu_1897 or MetaCyc_GHYZ_1583_MONOMER or MetaCyc_GHYZ_1939_MONOMER

32. L-Cystine L-Cysteine-lyase (deaminating), EC 4.4.1.1, 4.4.1.8
   H2O + L-cystine zwitterion <=> NH4(+) + pyruvate + 3-disulfanyl-L-alanine zwitterion  (intracellular)
   Genes: Maqu_3806

33. Trimethylaminoacetate:L-homosysteine S-methyltransferase, EC 2.1.1.5
   homocysteine zwitterion + betaine <=> N,N-dimethylglycine zwitterion + L-methionine zwitterion  (intracellular)
   Genes: Maqu_0809 or Maqu_1526

34. S-(5-deoxy-D-ribos-5-yl)-L-homocysteine homocysteine-lyase [(4S)-4,5-dihydroxypentan-2,3-dione-forming], EC 4.4.1.21
   homocysteine zwitterion + (S)-4,5-dihydroxypentane-2,3-dione <=> S-(5-deoxy-D-ribos-5-yl)-L-homocysteine zwitterion  (intracellular)

35. S-Adenosyl-L-homocysteine homocysteinylribohydrolase, EC 3.2.2.9
   adenine + S-(5-deoxy-D-ribos-5-yl)-L-homocysteine zwitterion <=> S-adenosyl-L-homocysteine + H2O  (intracellular)

36. S-methyl-5-thio-D-ribulose-1-phosphate hydro-lyase, EC 4.2.1.109
   H2O + 5-(methylsulfanyl)-2,3-dioxopentyl phosphate(2-) <=> S-methyl-5-thio-D-ribulose 1-phosphate(2-)  (intracellular)
   Genes: Maqu_0907 or MetaCyc_GHYZ_926_MONOMER

37. 5-Methylthio-5-deoxy-D-ribose-1-phosphate ketol-isomerase, EC 5.3.1.23
   S-methyl-5-thio-alpha-D-ribose 1-phosphate(2-) <=> S-methyl-5-thio-D-ribulose 1-phosphate(2-)  (intracellular)
   Genes: Maqu_2493 or MetaCyc_GHYZ_2550_MONOMER

38. S-methyl-5'-thioadenosine:phosphate S-methyl-5-thio-alpha-D-ribosyl-transferase, EC 2.4.2.28
   adenine + S-methyl-5-thio-alpha-D-ribose 1-phosphate(2-) <=> 5'-S-methyl-5'-thioadenosine + phosphate  (intracellular)
   Genes: Maqu_1935

39. 2-hydroxy-5-(methylthio)-3-oxopent-1-enyl phosphate phosphohydrolase, EC 3.1.3.77, 3.1.3.87
   H2O + 5-(methylsulfanyl)-2,3-dioxopentyl phosphate(2-) <=> H(+) + 1,2-dihydroxy-3-keto-5-methylthiopentene + phosphate  (intracellular)
   Genes: Maqu_0909 or MetaCyc_GHYZ_928_MONOMER

40. 1,2-dihydroxy-5-(methylthio)pent-1-en-3-one:oxygen oxidoreductase (formate-forming), EC 1.13.11.54
   H(+) + 4-methylthio-2-oxobutanoate + formate <=> dioxygen + 1,2-dihydroxy-3-keto-5-methylthiopentene  (intracellular)
   Genes: Maqu_0908 or MetaCyc_GHYZ_927_MONOMER

41. 1,2-dihydroxy-5-(methylthio)pent-1-en-3-one:oxygen oxidoreductase (formate- and CO-forming), EC 1.13.11.53
   H(+) + dioxygen + 1,2-dihydroxy-3-keto-5-methylthiopentene <=> H(+) + 3-(methylthio)propionate + carbon monoxide(1+) + formate  (intracellular)
   Genes: Maqu_0908

Subsystem: Cysteine and methionine metabolism